SRR9275041.asm1 (Gibbons-Lab/2021_microbiome_course_data): Folate Metabolism
Organism: an organism or community that the file does not name
13 reactions and 13 genes.
The model file names no subsystems; reactions are grouped by the subsystem or pathway that their identifiers have in BiGG, VMH, KEGG or MetaCyc, so a group may be only a fragment of its pathway.

1. Folate reductase (FOLR2), EC 1.5.1.3
   Folate + NADPH + H+ → 7,8-Dihydrofolate + NADP+  (cytosol)
   Genes: k141_28_19

2. Formate-tetrahydrofolate ligase (FTHFLi), EC 6.3.4.3
   ATP + Formate + 5,6,7,8-Tetrahydrofolate → 10-Formyltetrahydrofolate + ADP + Phosphate  (cytosol)
   Genes: k141_21_53 or k141_45_47

3. Methenyltetrahydrofolate cyclohydrolase (MTHFC), EC 1.5.1.15, 3.5.4.9
   H2O + 5,10-Methenyltetrahydrofolate ⇌ 10-Formyltetrahydrofolate + H+  (cytosol)
   Genes: k141_21_53 or k141_45_47

4. Glycolaldehyde dehydrogenase (GCALDD), EC 1.2.1.21
   Glycolaldehyde + H2O + NAD+ → Glycolate + 2 H+ + NADH  (cytosol)
   Genes: k141_63_48

5. Glycine Cleavage System (GLYCL), EC 1.4.4.2, 1.8.1.4, 2.1.2.10
   Glycine + NAD+ + 5,6,7,8-Tetrahydrofolate → CO2 + 5,10-Methylenetetrahydrofolate + NADH + Ammonium  (cytosol)
   Genes: k141_56_7 or (k141_13_18 and k141_56_7) or (k141_13_18 and k141_61_109)

6. Methylenetetrahydrofolate dehydrogenase (NADP) (MTHFD), EC 1.5.1.5
   5,10-Methylenetetrahydrofolate + NADP+ ⇌ 5,10-Methenyltetrahydrofolate + NADPH  (cytosol)
   Genes: k141_21_53 or k141_45_47

7. Methenyltetrahydrofolate cyclohydrolase (MTHFC_1), EC 1.5.1.15, 3.5.4.9
   H2O + 5,10-Methenyltetrahydrofolate → 10-Formyltetrahydrofolate + H+  (cytosol)
   Genes: k141_21_53

8. Tetrahydrofolate aminomethyltransferase (THFAT), EC 2.1.2.10
   H2O + 5,10-Methenyltetrahydrofolate → 5-Formyltetrahydrofolate + H+  (cytosol)
   Genes: k141_21_14

9. 5 formethyltetrahydrofolate cyclo ligase (FTHFCL), EC 6.3.3.2
   5-Formyltetrahydrofolate + ATP → ADP + 5,10-Methenyltetrahydrofolate + Phosphate  (cytosol)
   Genes: k141_61_30

10. Methylenetetrahydrofolate dehydrogenase  NAD (MTHFD2i), EC 1.5.1.15
   5,10-Methylenetetrahydrofolate + NAD+ → 5,10-Methenyltetrahydrofolate + NADH  (cytosol)
   Genes: k141_21_53

11. 5 10 methylenetetrahydrofolatereductase  NADPH (MTHFR3), EC 1.5.1.20
   2 H+ + 5,10-Methylenetetrahydrofolate + NADPH → 5-Methyltetrahydrofolate + NADP+  (cytosol)
   Genes: k141_29_45

12. 2-amino-4-hydroxy-6-hydroxymethyldihydropteridine diphosphokinase (HPPK)
   2 Amino 4 hydroxy 6 hydroxymethyl 7 8 dihydropteridine + ATP → 2 Amino 4 hydroxy 6 hydroxymethyl 7 8 dihydropteridine diphosphate + AMP + H+  (cytosol)
   Genes: k141_28_37 or k141_28_38 or k141_28_39

13. Dihydropteroate synthase (FOLD3), EC 2.5.1.15
   2 Amino 4 hydroxy 6 hydroxymethyl 7 8 dihydropteridine diphosphate + 4-Aminobenzoate → Dihydropteroate + Diphosphate  (cytosol)
   Genes: k141_28_38

Genes: k141_28_38, k141_28_19, k141_61_30, k141_21_53, k141_45_47, k141_63_48, k141_56_7, k141_13_18, k141_61_109, k141_28_37, k141_28_39, k141_29_45, k141_21_14